SRR9206286.asm1 (Gibbons-Lab/2021_microbiome_course_data): Histidine metabolism
Organism: an organism or community that the file does not name
19 reactions and 16 genes.
The model file names no subsystems; reactions are grouped by the subsystem or pathway that their identifiers have in BiGG, VMH, KEGG or MetaCyc, so a group may be only a fragment of its pathway.

1. Allantoate amidinohydrolase  reversible (ALLTAHr), EC 3.5.3.4
   Allantoate + H2O <-> (-)-Ureidoglycolate + Urea  (cytosol)

2. N Formyl L glutamate amidohydrolase (NFORGLUAH2)
   N-Formyl-L-glutamate + H2O -> Formate + L-Glutamate + H+  (cytosol)

3. Histidinol-phosphate transaminase (HSTPT), EC 2.6.1.9
   L-Glutamate + 3-(Imidazol-4-yl)-2-oxopropyl phosphate -> 2-Oxoglutarate + L-Histidinol phosphate  (cytosol)
   Genes: k141_158_108 or k141_72_131 or (k141_129_11 and k141_72_131)

4. Histidinol-phosphatase (HISTP), EC 3.1.3.15
   H2O + L-Histidinol phosphate -> L-Histidinol + Phosphate  (cytosol)
   Genes: k141_158_109 or k141_216_60

5. Histidinol dehydrogenase, cytosol (HDH), EC 1.1.1.23
   H2O + L-Histidinol + 2 NAD+ -> 3 H+ + L-Histidine + 2 NADH  (cytosol)
   Genes: k141_158_107

6. Histidase r (HISDr), EC 4.3.1.3
   L-Histidine -> Ammonium + Urocanate  (cytosol)
   Genes: k141_200_15

7. Urocanase (URCN), EC 4.2.1.49
   H2O + Urocanate -> 4-Imidazolone-5-propanoate  (cytosol)
   Genes: k141_200_19

8. Imidazolonepropionase (IZPN), EC 3.5.2.7
   4-Imidazolone-5-propanoate + H2O -> N-Formimidoyl-L-glutamate  (cytosol)
   Genes: k141_200_17

9. Formimidoyltransferase cyclodeaminase (GluForTx), EC 2.1.2.5, 4.3.1.4
   N-Formimidoyl-L-glutamate + 5,6,7,8-Tetrahydrofolate -> 5-Formiminotetrahydrofolate + L-Glutamate  (cytosol)
   Genes: k141_200_18

10. Histidinol dehydrogenase (HISTD), EC 1.1.1.23
   H2O + L-Histidinol + 2 NAD+ -> 3 H+ + L-Histidine + 2 NADH  (cytosol)
   Genes: k141_158_107

11. Histidinol dehydrogenase step (Histidinal forming) (HISTDa)
   L-Histidinol + NAD+ <-> H+ + L-histidinal + NADH  (cytosol)
   Genes: k141_158_107

12. Histidinol dehydrogenase (histidine forming) (HISTDb)
   H2O + L-histidinal + NAD+ -> 2 H+ + L-Histidine + NADH  (cytosol)
   Genes: k141_158_107

13. Phosphoribosylpyrophosphate synthetase (PRPPS), EC 2.7.6.1
   ATP + Alpha-D-Ribose 5-phosphate <-> AMP + H+ + 5-Phospho-alpha-D-ribose 1-diphosphate  (cytosol)
   Genes: k141_104_107

14. ATP phosphoribosyltransferase (ATPPRT), EC 2.4.2.17
   ATP + 5-Phospho-alpha-D-ribose 1-diphosphate -> Diphosphate + 1-(5-Phosphoribosyl)-ATP  (cytosol)
   Genes: k141_158_106

15. Phosphoribosyl-ATP pyrophosphatase (PRATPP), EC 3.6.1.31
   H2O + 1-(5-Phosphoribosyl)-ATP -> H+ + Diphosphate + 1-(5-Phosphoribosyl)-AMP  (cytosol)
   Genes: k141_158_107 or k141_190_74 or k141_72_134

16. Phosphoribosyl-AMP cyclohydrolase (PRAMPC), EC 3.5.4.19
   H2O + 1-(5-Phosphoribosyl)-AMP -> 1-(5-Phosphoribosyl)-5-[(5-phosphoribosylamino)methylideneamino]imidazole-4-carboxamide  (cytosol)
   Genes: k141_158_107 or k141_72_134

17. 1-(5-phosphoribosyl)-5-[(5-phosphoribosylamino)methylideneamino)imidazole-4-carboxamide isomerase (PRMICI), EC 5.3.1.16
   1-(5-Phosphoribosyl)-5-[(5-phosphoribosylamino)methylideneamino]imidazole-4-carboxamide <-> 5-[(5-phospho-1-deoxyribulos-1-ylamino)methylideneamino]-1-(5-phosphoribosyl)imidazole-4-carboxamide  (cytosol)
   Genes: k141_72_132

18. Imidazole-glycerol-3-phosphate synthase (IG3PS), EC 2.4.2.-, 4.1.3.-
   L-Glutamine + 5-[(5-phospho-1-deoxyribulos-1-ylamino)methylideneamino]-1-(5-phosphoribosyl)imidazole-4-carboxamide -> 5-Amino-1-(5-Phospho-D-ribosyl)imidazole-4-carboxamide + D-erythro-1-(Imidazol-4-yl)glycerol 3-phosphate + L-Glutamate + H+  (cytosol)
   Genes: k141_72_131 or k141_72_133 or (k141_72_131 and k141_72_133)

19. Imidazoleglycerol-phosphate dehydratase (IGPDH), EC 4.2.1.19
   D-erythro-1-(Imidazol-4-yl)glycerol 3-phosphate -> H2O + 3-(Imidazol-4-yl)-2-oxopropyl phosphate  (cytosol)
   Genes: k141_158_109

Genes: k141_158_106, k141_200_18, k141_158_107, k141_200_15, k141_158_109, k141_216_60, k141_158_108, k141_72_131, k141_129_11, k141_72_133, k141_200_17, k141_72_134, k141_190_74, k141_72_132, k141_104_107, k141_200_19